One subsystem of B_wexlerae (DriesClose/Validation-PaRMMoSaHN), a genome-scale metabolic model of an organism or community that the file does not name: 7 reactions and 3 genes.

1. L-Cysteine hydrogen-sulfide-lyase (deaminating; pyruvate-forming), EC 4.4.1.1, 4.2.1.15
   H2O + L-Cysteine -> H+ + Pyruvate + NH3 + H2S  (cytosol)
   Genes: KMAKEL_01360 or KMAKEL_02960 or KMAKEL_12675
   KEGG R00782; MetaNetX MNXR96994

2. L-Cystine L-Cysteine-lyase (deaminating), EC 4.4.1.1, 4.2.1.15
   H2O + L-Cystine <-> Pyruvate + NH3 + Thiocysteine  (cytosol)
   Genes: KMAKEL_01360 or KMAKEL_02960 or KMAKEL_12675
   KEGG R02408; MetaNetX MNXR96943

3. Cystathionine L-homocysteine-lyase (deaminating), EC 4.4.1.13, 4.4.1.6, 4.4.1.8
   H2O + Cystathionine -> Pyruvate + NH3 + Homocysteine  (cytosol)
   Genes: KMAKEL_02960

4. Selenocystathionine L-homocysteine-lyase (deaminating), EC 4.4.1.13, 4.4.1.6, 4.4.1.8
   H2O + Selenocystathionine -> Pyruvate + NH3 + Selenohomocysteine  (cytosol)
   Genes: KMAKEL_02960
   KEGG R04941; MetaNetX MNXR104316

5. S-Alkyl-L-cysteine alkylthiol-lyase (deaminating), EC 4.4.1.13, 4.4.1.6, 4.4.1.8
   H2O + H+ + S-Alkyl-L-cysteine -> Pyruvate + NH3 + Alkyl thiol  (cytosol)
   Genes: KMAKEL_02960
   KEGG R02953; MetaNetX MNXR107849

6. RS-CH2-CH(NH3+)COO- thiol-lyase (deaminating), EC 4.4.1.13, 4.4.1.6, 4.4.1.8
   H2O + H+ + S-Aryl-L-cysteine -> Pyruvate + NH3 + RSH  (cytosol)
   Genes: KMAKEL_02960
   KEGG R03528; MetaNetX MNXR108231

7. L-cystathionine L-homocysteine-lyase (deaminating; pyruvate-forming), EC 4.4.1.13, 4.4.1.6, 4.4.1.8
   H2O + (2R)-2-azaniumyl-4-{[(2R)-2-azaniumyl-2-carboxylatoethyl]sulfanyl}butanoate -> Pyruvate + NH3 + Homocysteine  (cytosol)
   Genes: KMAKEL_02960

Genes: KMAKEL_01360, KMAKEL_02960, KMAKEL_12675

Subsystem: glucosinolate biosynthesis from trihomomethionine